Lactobacillus plantarum strain C410L1 (Tjmoutinho/Lactobacillus): Ubiquinone and other terpenoid-quinone biosynthesis
Organism: Lactiplantibacillus plantarum
7 reactions and 9 genes.
The model file names no subsystems; reactions are grouped by the subsystem or pathway that their identifiers have in BiGG, VMH, KEGG or MetaCyc, so a group may be only a fragment of its pathway.

- 2-Oxoglutarate + L-Tyrosine ⇌ L-Glutamate + p-hydroxyphenylpyruvate in the cytosol. L-Tyrosine:2-oxoglutarate aminotransferase (EC 2.6.1.1, 2.6.1.5, 2.6.1.57), encoded by (1590_._310_._peg_._1018 or 1590_._310_._peg_._1283 or 1590_._310_._peg_._1285 or 1590_._310_._peg_._1440 or 1590_._310_._peg_._1801 or 1590_._310_._peg_._216 or 1590_._310_._peg_._217) or 1590_._310_._peg_._314.
- S-Adenosyl-L-methionine + 2-Octaprenyl-6-methoxy-1,4-benzoquinone → S-Adenosyl-homocysteine + H+ + 2-Octaprenyl-3-methyl-6-methoxy-1,4-benzoquinone in the cytosol. rxn03397_c (EC 2.1.1.201), no gene assigned.
- NADPH + O2 + H+ + 2-Octaprenyl-3-methyl-6-methoxy-1,4-benzoquinone → H2O + NADP + 2-Octaprenyl-3-methyl-5-hydroxy-6-methoxy-1,4-benzoquinone in the cytosol. 2-Octaprenyl-3-methyl-6-methoxy-1,4-benzoquinone ,NADPH2:oxygen oxidoreductase (EC 1.14.13.-), no gene assigned.
- S-Adenosyl-L-methionine + 2-Octaprenyl-3-methyl-5-hydroxy-6-methoxy-1,4-benzoquinone → S-Adenosyl-homocysteine + H+ + Ubiquinone-8 in the cytosol. 3-demethylubiquinone-9 3-o-methyltransferase (EC 2.1.1.64), no gene assigned.
- S-Adenosyl-L-methionine + 2-Octaprenyl-6-hydroxyphenol → S-Adenosyl-homocysteine + H+ + 2-Octaprenyl-6-methoxyphenol in the cytosol. S-adenosyl-L-methionine:3-(all-trans-octaprenyl)benzene-1,2-diol 2-O-methyltransferase (EC 2.1.1.222), no gene assigned.
- 4-Hydroxybenzoate + Farnesylfarnesylgeraniol → PPi + H+ + 3-Octaprenyl-4-hydroxybenzoate in the cytosol. all-trans-octaprenyl-diphosphate:4-hydroxybenzoate 3-octaprenyltransferase (EC 2.5.1.-, 2.5.1.39), no gene assigned.
- H+ + 3-Octaprenyl-4-hydroxybenzoate → CO2 + 2-Octaprenylphenol in the cytosol. 3-octaprenyl-4-hydroxybenzoate carboxy-lyase (EC 4.1.1.-), encoded by 1590_._310_._peg_._1.